One subsystem of 273121.8 (emmamglass/PATHGENN), a genome-scale metabolic model of Wolinella succinogenes DSM 1740: 12 reactions and 14 genes.
The model file names no subsystems; reactions are grouped by the subsystem or pathway that their identifiers have in BiGG, VMH, KEGG or MetaCyc, so a group may be only a fragment of its pathway.
Gene identifiers with a prefix, such as pcay:FRD00_24375, appear to be sequence matches in KEGG and can belong to other species.

1. 5-phosphoribose isomerase, EC 5.3.1.6
   ribose-5-phosphate <-> D-Ribulose5-phosphate  (cytosol)
   Genes: pcay:FRD00_24375 or wsu:WS1348

2. Erythrose-4-Phosphate Epimerase, EC 5.1.3.1
   D-Ribulose5-phosphate <-> D-Xylulose5-phosphate  (cytosol)
   Genes: wsu:WS0219

3. Transketolase, EC 2.2.1.1
   D-Xylulose5-phosphate + alpha-D-Ribose 5-phosphate <-> Glyceraldehyde3-phosphate + Sedoheptulose7-phosphate  (cytosol)
   Genes: wsu:WS0561

4. Transaldolase, EC 2.2.1.2
   Glyceraldehyde3-phosphate + Sedoheptulose7-phosphate <-> D-fructose-6-phosphate + D-Erythrose4-phosphate  (cytosol)
   Genes: wsu:WS2080

5. D-Fructose 6-phosphate:D-glyceraldehyde-3-phosphate glycolaldehyde transferase, EC 2.2.1.1
   D-Xylulose5-phosphate + D-Erythrose4-phosphate <-> Glyceraldehyde3-phosphate + 6-O-phosphonato-beta-D-fructofuranose  (cytosol)
   Genes: wsu:WS0561

6. 2-Deoxy-D-Ribose-5-Phosphate Acetaldehyde-Lyase (D-Glyceraldehyde-3-Phosphate-Forming), EC 4.1.2.4
   deoxyribose-5-phosphate <-> Acetaldehyde + Glyceraldehyde3-phosphate  (cytosol)
   Genes: tid:Thein_0176

7. Phosphogluconate Dehydrogenase (Decarboxylating), EC 1.1.1.351, 1.1.1.44
   6-Phospho-D-gluconate + NADP <-> NADPH + CO2 + D-Ribulose5-phosphate  (cytosol)
   Genes: snu:SPNA45_01674

8. glyceraldehyde ferredoxin oxidoreductase, EC 1.2.7.5
   H2O + D-Glyceraldehyde + Oxidizedferredoxin <-> 3 H+ + Glycerate + Reducedferredoxin  (cytosol)
   Genes: wsu:WS1844 or wsu:WS0395

9. Phosphoglucomutase, EC 5.4.2.2, 5.4.2.7
   Ribose 1-phosphate <-> alpha-D-Ribose 5-phosphate  (cytosol)
   Genes: wsu:WS2001 or scou:SCORR_v1c07590

10. D-glucose:ubiquinone oxidoreductase, EC 1.1.5.2
   Q + ALPHA-D-GLUCOSE <-> Gluconolactone + QH2  (cytosol)
   Genes: aalg:AREALGSMS7_00638

11. Gluconokinase, EC 2.7.1.12
   GLCN + ATP <-> ADP + H+ + 6-Phospho-D-gluconate  (cytosol)
   Genes: psj:PSJM300_09350

12. 5-phosphoribose pyrophosphorylase, EC 2.7.6.1
   ATP + ribose-5-phosphate <-> AMP + H+ + PRPP  (cytosol)
   Genes: wsu:WS1635

Genes: pcay:FRD00_24375, wsu:WS1348, wsu:WS1844, wsu:WS0395, wsu:WS2080, wsu:WS0561, wsu:WS2001, scou:SCORR_v1c07590, wsu:WS0219, aalg:AREALGSMS7_00638, snu:SPNA45_01674, tid:Thein_0176, psj:PSJM300_09350, wsu:WS1635

Subsystem: Pentose phosphate pathway